One subsystem of AGORA2 Enterococcus faecalis TX0855, a genome-scale metabolic model of Enterococcus faecalis TX0855, version 2.01: 18 reactions and 17 genes.

1. S-Adenosyl-L-methionine:zymosterol C-methyltransferase
   S-Adenosyl-L-methionine + zymosterol <-> S-Adenosyl-L-homocysteine + Fecosterol + proton  (cytosol)
   Genes: HMPREF9514_RS13100 or WP_002357569.1

2. S-Adenosyl-L-methionine: Cycloartenol Methyltransferase
   S-Adenosyl-L-methionine + Cycloartenol <-> 24-Methylenecycloartanol + S-Adenosyl-L-homocysteine + proton  (cytosol)
   Genes: WP_002357569.1 or HMPREF9514_RS13100

3. S-adenosyl-L-methionine:16-methoxy-2,3-dihydro-3-hydroxytabersonine N-methyltransferase
   16-Methoxy-2,3-dihydro-3-hydroxytabersonine + S-Adenosyl-L-methionine <-> S-Adenosyl-L-homocysteine + Deacetoxyvindoline + proton  (cytosol)
   Genes: WP_002287874.1 or HMPREF9514_RS11860

4. S-Adenosyl-L-methionine:5,7,4-trihydroxyflavone 4-O-methyltransferase
   S-Adenosyl-L-methionine + Apigenin <-> Acacetin + S-Adenosyl-L-homocysteine + proton  (cytosol)
   Genes: WP_002389616.1 or HMPREF9514_RS17515

5. Deoxylimonate A-ring-lactonohydrolase
   Deoxylimonate + Water <-> Deoxylimononic acid D-ring-lactone + proton  (cytosol)
   Genes: HMPREF9514_RS17215

6. hydroxycinnamoyl-CoA:anthocyanidin 3,5-diglucoside 5-O-glucoside-6-O-hydroxycinnamoyltransferase
   Caffeoyl-CoA + Pelargonidin 3,5-di-beta-D-glucoside <-> Coenzyme A + proton + Pelargonidin 3-glucoside 5-caffeoylglucoside  (cytosol)
   Genes: HMPREF9514_RS17045

7. hydroxycinnamoyl-CoA:anthocyanidin 3,5-diglucoside 5-O-glucoside-6-O-hydroxycinnamoyltransferase
   Caffeoyl-CoA + Delphinidin 3,5-diglucoside <-> Coenzyme A + Delphinidin 3-glucoside 5-caffoyl-glucoside + proton  (cytosol)
   Genes: HMPREF9514_RS17045

8. hydroxycinnamoyl-CoA:anthocyanidin 3,5-diglucoside 5-O-glucoside-6-O-hydroxycinnamoyltransferase
   4-coumaroyl-CoA(4-) + Pelargonidin 3,5-di-beta-D-glucoside <-> Pelargonidin 3-O-beta-D-glucoside 5-O-(6-coumaroyl-beta-D-glucoside) + Coenzyme A  (cytosol)
   Genes: HMPREF9514_RS17045

9. hydroxycinnamoyl-CoA:anthocyanidin 3,5-diglucoside 5-O-glucoside-6-O-hydroxycinnamoyltransferase
   4-coumaroyl-CoA(4-) + Delphinidin 3,5-diglucoside <-> Delphinidin 3-O-beta-D-glucoside 5-O-(6-coumaroyl-beta-D-glucoside) + Coenzyme A  (cytosol)
   Genes: HMPREF9514_RS17045

10. hydroxycinnamoyl-CoA:anthocyanidin 3,5-diglucoside 5-O-glucoside-6-O-hydroxycinnamoyltransferase
   Caffeoyl-CoA + Cyanin <-> Cyanidin 3-glucoside 5-caffeoylglucoside + Coenzyme A + proton  (cytosol)
   Genes: HMPREF9514_RS17045

11. hydroxycinnamoyl-CoA:anthocyanidin 3,5-diglucoside 5-O-glucoside-6-O-hydroxycinnamoyltransferase
   4-coumaroyl-CoA(4-) + Cyanin <-> Cyanidin 3-O-beta-D-glucoside 5-O-(6-coumaroyl-beta-D-glucoside) + Coenzyme A  (cytosol)
   Genes: HMPREF9514_RS17045

12. (R)-mandelate:NAD+ 2-oxidoreductase
   Nicotinamide adenine dinucleotide + (R)-Mandelate <-> Benzoylformate + proton + Nicotinamide adenine dinucleotide - reduced  (cytosol)
   Genes: HMPREF9514_RS14655 or WP_002403231.1

13. (R)-(+)-Citronellal:NAD+ Oxidoreductase
   Water + Nicotinamide adenine dinucleotide + (R)-(+)-Citronellal <-> Citronellate + 2 proton + Nicotinamide adenine dinucleotide - reduced  (cytosol)
   Genes: HMPREF9514_RS14655 or WP_002403231.1

14. (S)-(-)-Citronellal:NAD+ Oxidoreductase
   Water + Nicotinamide adenine dinucleotide + (S)-3,7-Dimethyloct-6-enal <-> Citronellate + 2 proton + Nicotinamide adenine dinucleotide - reduced  (cytosol)
   Genes: WP_002403231.1 or HMPREF9514_RS14655

15. thiomorpholine-3-carboxylate:NADP+ 5,6-oxidoreductase
   Nicotinamide adenine dinucleotide phosphate + Thiomorpholine 3-carboxylate <-> 3,4-Dehydrothiomorpholine-3-carboxylate + proton + Nicotinamide adenine dinucleotide phosphate - reduced  (cytosol)
   Genes: WP_002360528.1 or WP_002403161.1

16. thiomorpholine-3-carboxylate:NAD+ 5,6-oxidoreductase
   Nicotinamide adenine dinucleotide + Thiomorpholine 3-carboxylate <-> 3,4-Dehydrothiomorpholine-3-carboxylate + proton + Nicotinamide adenine dinucleotide - reduced  (cytosol)
   Genes: WP_002360528.1 or WP_002403161.1

17. violaxanthin-neoxanthin isomerase (epoxide-opening)
   Violaxanthin <-> Neoxanthin  (cytosol)
   Genes: WP_002359138.1 or HMPREF9514_RS17475 or WP_002364999.1 or WP_002364444.1 or WP_002362550.1

18. violaxanthin-neoxanthin isomerase (epoxide-opening)
   9-cis-Neoxanthin <-> 9-cis-Violaxanthin  (cytosol)
   Genes: WP_002364444.1 or WP_002362550.1 or WP_002364999.1 or HMPREF9514_RS17475 or WP_002359138.1

Genes: HMPREF9514_RS13100, WP_002357569.1, HMPREF9514_RS17215, HMPREF9514_RS17045, WP_002287874.1, HMPREF9514_RS11860, HMPREF9514_RS14655, WP_002403231.1, WP_002389616.1, HMPREF9514_RS17515, WP_002360528.1, WP_002403161.1, WP_002359138.1, HMPREF9514_RS17475, WP_002364999.1, WP_002364444.1, WP_002362550.1

Subsystem: Flavonoid, isoflavonoid, and polyphenol metabolism